Reactions with no subsystem in an organism or community that the file does not name (part 1 of 2)
Subsystem of EDA (YiannisVasilas/Project), a genome-scale metabolic model of an organism or community that the file does not name. It holds 401 reactions and 389 genes.

reaction | equation | compartment | EC | gene rule | PMID
n_PHCD: bifunctional proline dehydrogenase/pyrroline-5-carboxylate dehydrogenase | (S)-1-Pyrroline-5-carboxylate + 2 H2O + NADP <=> L-Glutamate + H + NADPH | cytosol | - | - | -
POAT: aspartate aminotransferase | 2-Oxoglutarate + L-Phenylalanine <=> L-Glutamate + Phenylpyruvate | cytosol | - | 132_49 or 112_117 or 115_46 or 79_40 or 109_9 or 72_53 or 88_32 or 127_145 | -
n_SALATAi: aspartate aminotransferase | 2-Oxoglutarate + L-erythro-4-Hydroxyglutamate + H <=> L-Glutamate + D-4-Hydroxy-2-oxoglutarate | cytosol | - | 132_49 or 112_117 or 115_46 or 79_40 or 109_9 or 72_53 or 88_32 or 127_145 | -
APAT2r: aminotransferase | 2-Oxoglutarate + beta-Alanine <=> L-Glutamate + 3-Oxopropanoate | cytosol | - | 115_46 or 79_40 or 109_9 or 72_53 or 88_32 or 127_145 | -
AOTA: acetylornithine transaminase | N-Acetylornithine + 2-Oxoglutarate <=> N-Acetyl-L-glutamate5-semialdehyde + L-Glutamate | cytosol | - | 132_49 or 112_117 or 115_46 or 79_40 or 109_9 or 72_53 or 88_32 or 127_145 | -
AGGPR: N-acetyl-gamma-glutamyl-phosphate reductase | N-Acetyl-L-glutamate5-semialdehyde + NADP + Orthophosphate <=> N-Acetyl-L-glutamate5-phosphate + H + NADPH | cytosol | - | 105_39 or 82_4 or 148_14 | -
SDPTAi: acetylornithine transaminase | 2-Oxoglutarate + N-Succinyl-LL-2,6-diaminoheptanedioate <=> L-Glutamate + N-Succinyl-2-L-amino-6-oxoheptanedioate | cytosol | - | 79_40 or 88_32 | -
RXN0355: Gamma-glutamyltransferase | Glutathione + H2O <=> Cys-Gly + L-Glutamate | cytosol | - | 112_128 or 85_6 | -
RXN0648: cobyrinic acid a,c-diamide synthase | 2 ATP + 2 L-Glutamine + 2 H2O + Hydrogenobyrinate <=> 2 ADP + 2 L-Glutamate + 2 H + Hydrogenobyrinatea,cdiamide + 2 Orthophosphate | cytosol | - | 112_46 | -
GMPS_glu_c: GMP synthase | ATP + L-Glutamine + H2O + Xanthosine5'-phosphate <=> AMP + L-Glutamate + GMP + 2 H + Diphosphate | cytosol | - | 88_38 or 17_10 or 111_106 or 133_58 or 132_52 or 110_33 or 86_13 or 41_18 | -
RXN1083: aminotransferase | 2-Oxoglutarate + 3-Aminoisobutyricacid <=> L-Glutamate + (S)-Methylmalonatesemialdehyde | cytosol | - | 79_40 or 109_9 or 72_53 or 88_32 | -
n_SACCD: N6-(L-1,3-Dicarboxypropyl)-L-lysine:NAD+ oxidoreductase | H2O + NAD + N6-(L-1,3-Dicarboxypropyl)-L-lysine <=> L-2-Aminoadipate 6-semialdehyde + L-Glutamate + H + NADH | cytosol | - | - | -
RXN1823: (5-Glutamyl)-peptide:amino-acid 5-glutamyltransferase | H2O + R-S-Glutathione <=> L-Glutamate + R-S-Cysteinylglycine | cytosol | - | 112_128 or 85_6 | -
RXN1876: dTDP-3-amino-3,4,6-trideoxy-alpha-D-glucose transaminase | L-Glutamate + dTDP-3-dehydro-4,6-dideoxy-alpha-D-glucose => 2-Oxoglutarate + dTDP-3-amino-3,4,6-trideoxy-alpha-D-glucose | cytosol | - | 113_130 or 113_132 | -
n_ALATA_D2: branched chain amino acid: 2-keto-4-methylthiobutyrate aminotransferase | 2-Oxoglutarate + D-Phenylalanine <=> D-Glutamate + Phenylpyruvate | cytosol | - | 126_38 or 109_87 or 129_33 | -
n_OXOGLU: 2-oxoglutarate dehydrogenase E1 component | 2-Oxoglutarate + Thiamindiphosphate => CO2 + 3-Carboxy-1-hydroxypropyl-ThPP | cytosol | - | 115_34 or 84_15 or 68_24 | -
n_LIPLYS: 2-oxoglutarate dehydrogenase E1 component | 2 H + 3-Carboxy-1-hydroxypropyl-ThPP + EnzymeN6-(lipoyl)lysine => [Dihydrolipoyllysine-residuesuccinyltransferase] + Thiamindiphosphate | cytosol | - | 115_34 or 84_15 or 68_24 | -
n_AKGDH: dihydrolipoamide acetyltransferase | H + EnzymeN6-(dihydrolipoyl)lysine + Succinyl-CoA <=> CoA + [Dihydrolipoyllysine-residuesuccinyltransferase] | cytosol | - | 115_34 or 111_239 or 68_24 or 68_23 | -
BIOMASS_photo: Biomass (Photo) | 5.9e-05 2-Octaprenylphenol + 0.049752 5-Methyltetrahydrofolate + 5e-05 Acetyl-CoA + 0.831653 L-Alanyl-tRNA + 5.9e-05 S-Adenosyl-L-methionine + 0.000995 AMP + 0.437777 L-Arginyl-tRNA(Arg) + 0.144503 L-Asparaginyl-tRNA(Asn) + 0.339612 L-Aspartyl-tRNA(Asp) + 53.6466 ATP + 5.9e-05 Biotinyl-5'-AMP + 0.002783 Cardiolipin + 5.9e-05 CoA + 0.0612705 CTP + 0.0725563 L-Cysteinyl-tRNA(Cys) + 0.010573 dATP + 0.0234682 dCTP + 0.0105867 dGTP + 0.0236595 dTTP + 1e-05 FAD + 0.00299 D-Glucose1-phosphate + 0.407291 Glutaminyl-tRNA + 0.162794 L-Glutamyl-tRNA(Glu) + 0.562159 Glycyl-tRNA(Gly) + 5.9e-05 Glutathione + 0.063116 GTP + 5.9e-05 HemeO + 0.138406 L-Histidyl-tRNA(His) + 0.295103 L-Isoleucyl-tRNA(Ile) + 0.55972 L-Leucyl-tRNA + 0.00834 LPS + 0.169501 L-Lysyl-tRNA + 0.160965 L-Methionyl-tRNA + 0.0274 [GlcNAc-(1->4)-Mur2Ac(oyl-L-Ala-g-D-Glu-A2pm-D-Ala-D-Ala)]n- + 0.00317621 Bacteriochlorophylla + 5.9e-05 di-trans,poly-cis-Undecaprenyldiphosphate + 0.00142908 Spheroidene + 0.00214 NAD + 5e-05 NADH + 0.000129 NADP + 0.000398 NADPH + 0.044525 Phosphatidylcholine + 0.08905 Phosphatidylethanolamine + 0.100182 Phosphatidylglycerol + 0.207304 L-Phenylalanyl-tRNA(Phe) + 0.329247 L-Prolyl-tRNA(Pro) + 0.03483 Putrescine + 5.9e-05 Riboflavin + 0.278031 L-Seryl-tRNA(Ser) + 0.00697 Spermidine + 0.027828 Sulfoquinovosyldiacylglycerol + 3e-06 Succinyl-CoA + 5.9e-05 Thiamindiphosphate + 0.318272 L-Threonyl-tRNA(Thr) + 0.0640202 L-Tryptophanyl-tRNA(Trp) + 0.122553 L-Tyrosyl-tRNA(Tyr) + 0.029528 UTP + 0.459726 L-Valyl-tRNA(Val) => 53.6157 ADP + 53.6157 H2O + 53.6157 H + 53.6157 Orthophosphate + 0.28447 Diphosphate + 0.831653 tRNA(Ala) + 0.437777 tRNA(Arg) + 0.144503 tRNA(Asn) + 0.339612 tRNA(Asp) + 0.0725563 tRNA(Cys) + 0.407291 tRNA(Gln) + 0.162794 tRNA(Glu) + 0.562159 tRNA(Gly) + 0.138406 tRNA(His) + 0.295103 tRNA(Ile) + 0.55972 tRNA(Leu) + 0.169501 tRNA(Lys) + 0.160965 tRNA(Met) + 0.207304 tRNA(Phe) + 0.329247 tRNA(Pro) + 0.278031 tRNA(Ser) + 0.318272 tRNA(Thr) + 0.0640202 tRNA(Trp) + 0.122553 tRNA(Tyr) + 0.459726 tRNA(Val) | cytosol | - | - | -
GLYTL: glycyl-tRNA synthetase | ATP + Glycine + tRNA(Gly) => AMP + Glycyl-tRNA(Gly) + Diphosphate | cytosol | - | 110_16 or 110_14 | -
BIOMASS_aerobic: Biomass (Aero) | 0.049752 5-Methyltetrahydrofolate + 5e-05 Acetyl-CoA + 0.817579 L-Alanyl-tRNA + 5.9e-05 S-Adenosyl-L-methionine + 0.000995 AMP + 0.430368 L-Arginyl-tRNA(Arg) + 0.142057 L-Asparaginyl-tRNA(Asn) + 0.333865 L-Aspartyl-tRNA(Asp) + 48.8796 ATP + 5.9e-05 Biotinyl-5'-AMP + 0.002407 Cardiolipin + 5.9e-05 CoA + 0.0907388 CTP + 0.0713284 L-Cysteinyl-tRNA(Cys) + 0.0185403 dATP + 0.0411528 dCTP + 0.0185643 dGTP + 0.0414882 dTTP + 1e-05 FAD + 0.00299 D-Glucose1-phosphate + 0.400398 Glutaminyl-tRNA + 0.160039 L-Glutamyl-tRNA(Glu) + 0.552645 Glycyl-tRNA(Gly) + 5.9e-05 Glutathione + 0.0934719 GTP + 5.9e-05 HemeO + 0.136063 L-Histidyl-tRNA(His) + 0.290109 L-Isoleucyl-tRNA(Ile) + 0.550248 L-Leucyl-tRNA + 0.00834 LPS + 0.166633 L-Lysyl-tRNA + 0.158241 L-Methionyl-tRNA + 0.0274 [GlcNAc-(1->4)-Mur2Ac(oyl-L-Ala-g-D-Glu-A2pm-D-Ala-D-Ala)]n- + 5.9e-05 di-trans,poly-cis-Undecaprenyldiphosphate + 6.76934e-05 Spheroidenone + 0.00214 NAD + 5e-05 NADH + 0.000129 NADP + 0.000398 NADPH + 0.038513 Phosphatidylcholine + 0.077027 Phosphatidylethanolamine + 0.086655 Phosphatidylglycerol + 0.203795 L-Phenylalanyl-tRNA(Phe) + 0.323675 L-Prolyl-tRNA(Pro) + 0.03483 Putrescine + 5.9e-05 Pyridoxalphosphate + 5.9e-05 Ubiquinone + 5.9e-05 Riboflavin + 0.273326 L-Seryl-tRNA(Ser) + 0.00697 Spermidine + 0.024071 Sulfoquinovosyldiacylglycerol + 3e-06 Succinyl-CoA + 5.9e-05 Thiamindiphosphate + 0.312886 L-Threonyl-tRNA(Thr) + 0.0629368 L-Tryptophanyl-tRNA(Trp) + 0.120479 L-Tyrosyl-tRNA(Tyr) + 0.0437295 UTP + 0.451946 L-Valyl-tRNA(Val) => 48.8341 ADP + 48.8341 H2O + 48.8341 H + 48.8341 Orthophosphate + 0.28447 Diphosphate + 0.817579 tRNA(Ala) + 0.430368 tRNA(Arg) + 0.142057 tRNA(Asn) + 0.333865 tRNA(Asp) + 0.0713284 tRNA(Cys) + 0.400398 tRNA(Gln) + 0.160039 tRNA(Glu) + 0.552645 tRNA(Gly) + 0.136063 tRNA(His) + 0.290109 tRNA(Ile) + 0.550248 tRNA(Leu) + 0.166633 tRNA(Lys) + 0.158241 tRNA(Met) + 0.203795 tRNA(Phe) + 0.323675 tRNA(Pro) + 0.273326 tRNA(Ser) + 0.312886 tRNA(Thr) + 0.0629368 tRNA(Trp) + 0.120479 tRNA(Tyr) + 0.451946 tRNA(Val) | cytosol | - | - | -
RXN1722: hydroxyacid-oxoacid transhydrogenase | 2-Oxoglutarate + beta-Hydroxy Butyric Acid <=> (R)-2-Hydroxyglutarate + Acetoacetate | cytosol | - | - | -
RXN1723: 2-hydroxyglutarate dehydrogenase | (R)-2-Hydroxyglutarate + NAD <=> 2-Oxoglutarate + H + NADH | cytosol | - | 87_15 | -
RXN1820: acetyl-CoA:2-oxoglutarate C-acetyltransferase | Acetyl-CoA + 2-Oxoglutarate + H2O => (R)-2-Hydroxybutane-1,2,4-tricarboxylate + CoA + H | cytosol | - | 135_8 or 133_53 or 6_19 or 111_1 | -
RXN1874: GDP-perosamine synthase | 2-Oxoglutarate + GDP-alpha-D-perosamine => GDP-4-dehydro-6-deoxy-D-mannose + L-Glutamate | cytosol | - | 113_130 or 113_132 | -
RXN1881: UDP-4-amino-4-deoxy-L-arabinose aminotransferase | L-Glutamate + UDP-beta-L-threo-pentopyranos-4-ulose => 2-Oxoglutarate + UDP-4-amino-4-deoxy-beta-L-arabinose | cytosol | - | 113_130 or 113_132 | -
RXN1875: 3-dehydro-glucose-6-phosphate---glutamate transaminase | 2-Oxoglutarate + D-kanosamine 6-phosphate => L-Glutamate + 3-dehydro-D-glucose 6-phosphate | cytosol | - | 113_130 or 113_132 | -
RXN1884: UDP-2-acetamido-2-deoxy-ribo-hexuluronate aminotransferase | L-Glutamate + UDP-2-acetamido-2-deoxy-alpha-D-ribo-hex-3-uluronate => 2-Oxoglutarate + UDP-2-acetamido-3-amino-2,3-dideoxy-alpha-D-glucuronate | cytosol | - | 113_130 or 113_132 | -
RXN1878: dTDP-4-amino-4,6-dideoxy-D-glucose transaminase | 2-Oxoglutarate + CoA + dTDP-4-acetamido-4,6-dideoxy-alpha-D-glucose => Acetyl-CoA + 4,6-Dideoxy-4-oxo-dTDP-D-glucose + L-Glutamate | cytosol | - | 113_130 or 113_132 | -
ACACT1: thiolase | 2 Acetyl-CoA <=> Acetoacetyl-CoA + CoA | cytosol | - | 107_102 or 79_14 or 112_45 or 109_7 or 44_21 | -
ACACT4: thiolase | Acetyl-CoA + Octanoyl-CoA <=> 3-Oxodecanoyl-CoA + CoA | cytosol | - | 107_102 or 79_14 or 112_45 or 109_7 or 44_21 | -
HACD4_1: 3-hydroxyacyl-CoA dehydrogenase / short chain enoyl-CoA hydratase | (S)-Hydroxydecanoyl-CoA + NAD <=> 3-Oxodecanoyl-CoA + H + NADH | cytosol | - | 74_20 or 118_14 or 79_15 or 112_44 or 74_27 or 44_20 or 74_28 or 87_27 or 113_90 or 103_1 or 107_89 or 69_49 or 109_8 or 127_113 or 127_52 or 128_54 | -
ACACT5: thiolase | Acetyl-CoA + Decanoyl-CoA <=> 3-Oxododecanoyl-CoA + CoA | cytosol | - | 107_102 or 79_14 or 112_45 or 109_7 or 44_21 | -
HACD5_1: 3-hydroxyacyl-CoA dehydrogenase / short chain enoyl-CoA hydratase | (S)-3-Hydroxydodecanoyl-CoA + NAD <=> 3-Oxododecanoyl-CoA + H + NADH | cytosol | - | 74_20 or 118_14 or 79_15 or 112_44 or 74_27 or 44_20 or 74_28 or 87_27 or 113_90 or 103_1 or 107_89 or 69_49 or 109_8 or 127_113 or 127_52 or 128_54 | -
ACACT6: thiolase | Acetyl-CoA + Lauroyl-CoA <=> 3-Oxotetradecanoyl-CoA + CoA | cytosol | - | 107_102 or 79_14 or 112_45 or 109_7 or 44_21 | -
HACD6_1: 3-hydroxyacyl-CoA dehydrogenase / short chain enoyl-CoA hydratase | (S)-3-Hydroxytetradecanoyl-CoA + NAD <=> 3-Oxotetradecanoyl-CoA + H + NADH | cytosol | - | 74_20 or 118_14 or 79_15 or 112_44 or 74_27 or 44_20 or 74_28 or 87_27 or 113_90 or 103_1 or 107_89 or 69_49 or 109_8 or 127_113 or 127_52 or 128_54 | -
n_OGCOAAT: thiolase | Acetyl-CoA + Tetradecanoyl-CoA <=> 3-Oxopalmitoyl-CoA + CoA | cytosol | - | 107_102 or 79_14 or 112_45 or 109_7 or 44_21 | -
HACD7_1: 3-hydroxyacyl-CoA dehydrogenase / short chain enoyl-CoA hydratase | (S)-3-Hydroxyhexadecanoyl-CoA + NAD <=> 3-Oxopalmitoyl-CoA + H + NADH | cytosol | - | 74_20 or 118_14 or 79_15 or 112_44 or 74_27 or 44_20 or 74_28 or 87_27 or 113_90 or 103_1 or 107_89 or 69_49 or 109_8 or 127_113 or 127_52 or 128_54 | -
n_OGCOAAT2: thiolase | 3-Methylcrotonyl-CoA + Acetyl-CoA <=> CoA + 5-Methyl-3-oxo-4-hexenoyl-CoA | cytosol | - | 107_102 or 79_14 or 112_45 or 109_7 or 44_21 | -
n_HACD: 3-hydroxyacyl-CoA dehydrogenase / short chain enoyl-CoA hydratase | 3-Hydroxy-5-methylhex-4-enoyl-CoA + NAD <=> H + 5-Methyl-3-oxo-4-hexenoyl-CoA + NADH | cytosol | - | 74_20 or 118_14 or 79_15 or 112_44 or 74_27 or 44_20 or 74_28 or 87_27 or 113_90 or 103_1 or 107_89 or 69_49 or 109_8 or 127_113 or 127_52 or 128_54 | -
n_OGCOAAT3: thiolase | Acetyl-CoA + 5-Methylhex-4-enoyl-CoA <=> CoA + 7-Methyl-3-oxo-6-octenoyl-CoA | cytosol | - | 107_102 or 79_14 or 112_45 or 109_7 or 44_21 | -
ACOAHi: acetyl-CoA hydrolase/transferase family protein | Acetyl-CoA + H2O => Acetate + CoA + H | cytosol | - | 141_25 | -
n_ACODA: acetylornithine deacetylase | H2O + N-Acetyl-L-citrulline <=> Acetate + L-Citrulline | cytosol | - | 66_15 or 114_23 or 83_55 or 129_44 or 109_96 | -
RXN0453: UDP-3-O-[3-hydroxymyristoyl] N-acetylglucosamine deacetylase | H2O + UDP-3-O-(3-hydroxytetradecanoyl)-N-acetylglucosamine <=> Acetate + UDP-3-O-(3-hydroxytetradecanoyl)-D-glucosamine | cytosol | - | - | -
RXN1707: (2S)-2-hydroxy-2-methylbutanedioate pyruvate-lyase | Citramalate <=> Acetate + Pyruvate | cytosol | - | - | -
BCACT: Butanoyl-CoA:acetate CoA-transferase | Acetate + Butanoyl-CoA <=> Acetyl-CoA + Butanoic acid | cytosol | - | 110_72 or 110_71 | -
RXN1866: dTDP-3-amino-3,6-dideoxy-alpha-D-galactopyranose 3-N-acetyltransferase | Acetyl-CoA + dTDP-3-amino-3,6-dideoxy-alpha-D-galactopyranose => CoA + dTDP-3-acetamido-3,6-dideoxy-alpha-D-galactopyranose | cytosol | - | 113_128 | -
RXN1867: UDP-2-acetamido-3-amino-2,3-dideoxy-glucuronate N-acetyltransferase | Acetyl-CoA + UDP-2-acetamido-3-amino-2,3-dideoxy-alpha-D-glucuronate => CoA + UDP-2,3-diacetamido-2,3-dideoxy-alpha-D-glucuronate | cytosol | - | 113_128 | -
RXN1869: formate C-acetyltransferase | Acetyl-CoA + Formate => CoA + Pyruvate | cytosol | - | 12_19 | -
n_ALAD_syn: L-alanine dehydrogenase | H + NADPH + NH3 + Pyruvate => L-Alanine + H2O + NADP | cytosol | - | 73_119 or 66_18 | -
RXN0838: putative selenocysteine lyase | Reducedferredoxin + H + Selenocysteine <=> L-Alanine + Oxidizedferredoxin + Selenide | cytosol | - | 99_8 or 6_20 | -
RXN1085: aminotransferase | Pyruvate + Taurine <=> Sulfoacetaldehyde + L-Alanine | cytosol | - | 112_117 or 109_9 or 72_53 or 127_145 | -
RXN0870: sulfoacetaldehyde acetyltransferase | Sulfoacetaldehyde + Orthophosphate => Acetylphosphate + H + Sulfite | cytosol | - | 69_7 | -
RXN1834: acylphosphatase | Acetylphosphate + H2O => Acetate + Orthophosphate | cytosol | - | 87_39 | -
n_MCPST: thiosulfate sulfurtransferase, rhodanese-like | Mercaptopyruvate + Sulfite <=> Pyruvate + Thiosulfate | cytosol | - | 127_85 | -
L_LACDc: lactate dehydrogenase | FMN + H + (S)-Lactate <=> ReducedFMN + Pyruvate | cytosol | - | 127_28 | -
RXN1080: NADPH-dependent FMN reductase | ReducedFMN + NADP <=> FMN + 2 H + NADPH | cytosol | - | 113_5 or 65_46 or 65_2 or 128_9 or 133_60 | -
RXN1318 | ReducedFMN + Oxygen => Dimethylbenzimidazole + D-Erythrose4-phosphate + H2O | cytosol | - | - | -
LDH: D-lactate dehydrogenase | (R)-Lactate + NAD <=> H + NADH + Pyruvate | cytosol | - | 81_39 or 111_149 or 86_11 or 138_11 | -
PPATDh2: acetolactate synthase | CO2 + (S)-2-Acetolactate <=> H + 2 Pyruvate | cytosol | - | 112_139 or 111_90 or 69_7 or 39_11 or 112_46 or 111_89 or 112_17 | -
n_LCAD: aldehyde dehydrogenase | H2O + Methylglyoxal + NAD <=> 2 H + NADH + Pyruvate | cytosol | - | 69_15 or 116_5 or 42_13 or 40_33 or 109_10 or 85_13 or 83_13 or 133_82 or 133_40 or 107_40 or 79_33 | -
RXN1310: Thiosulfate/sulfite conversion | Thiosulfate <=> Sulfur + Sulfite | cytosol | - | - | -
RXN0448: lipoyl synthase | 2 S-Adenosyl-L-methionine + 2 H + ProteinN6-(octanoyl)lysine + 2 Sulfur => 2 5'-Deoxyadenosine + 2 L-Methionine + ProteinN6-(lipoyl)lysine | cytosol | - | 130_56 or 128_43 | -
RXN0449: lipoyl synthase | 2 S-Adenosyl-L-methionine + 2 H + Octanoyl-[acp] + 2 Sulfur <=> 2 5'-Deoxyadenosine + 2 L-Methionine + Lipoyl-[acp] | cytosol | - | 130_56 or 128_43 | -
MAT: S-adenosylmethionine synthetase | ATP + H2O + L-Methionine => S-Adenosyl-L-methionine + H + Orthophosphate + Diphosphate | cytosol | - | 130_51 | -
RXN0132: hydroxyneurosporene-O-methyltransferase | S-Adenosyl-L-methionine + Demethylspheroidene <=> S-Adenosyl-L-homocysteine + Spheroidene | cytosol | - | - | -
RXN0133: hydroxyneurosporene-O-methyltransferase | S-Adenosyl-L-methionine + Hydroxyneurosporene <=> S-Adenosyl-L-homocysteine + 3,4-Dihydrospheroidene | cytosol | - | - | -
RXN0134: hydroxyneurosporene-O-methyltransferase | S-Adenosyl-L-methionine + 3',4'-Dihydrorhodovibrin <=> S-Adenosyl-L-homocysteine + 3,4,3',4'-Tetrahydrospirilloxanthin | cytosol | - | - | -
RXN0135: hydroxyneurosporene-O-methyltransferase | S-Adenosyl-L-methionine + Hydroxyspirilloxanthin <=> S-Adenosyl-L-homocysteine + Spirilloxanthin | cytosol | - | - | -
RXN0136: hydroxyneurosporene-O-methyltransferase | S-Adenosyl-L-methionine + 3,4-Dehydrorhodopin <=> S-Adenosyl-L-homocysteine + Anhydrorhodovibrin | cytosol | - | - | -
RXN0137: hydroxyneurosporene-O-methyltransferase | S-Adenosyl-L-methionine + Rhodopin <=> S-Adenosyl-L-homocysteine + 3,4-Dihydroanhydrorhodovibrin | cytosol | - | - | -
ADSH: S-adenosyl-L-homocysteine hydrolase | S-Adenosyl-L-homocysteine + H2O <=> Adenosine + L-Homocysteine | cytosol | - | 84_2 | -
RXN0364: phosphatidylethanolamine N-methyltransferase / phosphatidyl-N-methylethanolamine N-methyltransferase | S-Adenosyl-L-methionine + Phosphatidylethanolamine <=> Phosphatidyl-N-methylethanolamine + S-Adenosyl-L-homocysteine | cytosol | - | 73_117 or 128_112 | -
RXN0365: phosphatidylethanolamine N-methyltransferase / phosphatidyl-N-methylethanolamine N-methyltransferase | Phosphatidyl-N-methylethanolamine + S-Adenosyl-L-methionine <=> S-Adenosyl-L-homocysteine + Phosphatidyl-N-dimethylethanolamine | cytosol | - | - | -
RXN0366: phosphatidylethanolamine N-methyltransferase / phosphatidyl-N-methylethanolamine N-methyltransferase | S-Adenosyl-L-methionine + Phosphatidyl-N-dimethylethanolamine <=> S-Adenosyl-L-homocysteine + Phosphatidylcholine | cytosol | - | - | -
RXN0370: S-adenosylmethionine-diacylgycerolhomoserine-N-methlytransferase | 3 S-Adenosyl-L-methionine + Diacylglycerylhomoserine <=> 3 S-Adenosyl-L-homocysteine + Diacylglyceryl-N,N,N-trimethylhomoserine | cytosol | - | - | -
n_DMQMT: 3-demethylubiquinone-9 3-methyltransferase | S-Adenosyl-L-methionine + 2-Octaprenyl-3-methyl-5-hydroxy-6-methoxy-1,4-benzoquinone <=> S-Adenosyl-L-homocysteine + Ubiquinone | cytosol | - | 114_71 | -
RXN0384: CDP-diacylglycerol-choline O-phosphatidyltransferase | CDP-diacylglycerol + Choline <=> CMP + H + Phosphatidylcholine | cytosol | - | 70_48 | -
RXN0127: hydroxyneurosporene synthase | H2O + 3,4-Dihydroanhydrorhodovibrin <=> 3',4'-Dihydrorhodovibrin | cytosol | - | - | -
RXN0126: hydroxyneurosporene synthase | H2O + Anhydrorhodovibrin <=> Rhodovibrin | cytosol | - | - | -
RXN0120: methoxyneurosporene dehydrogenase (hydroxyneurosporene desaturase) | FAD + Rhodovibrin <=> FADH2 + Hydroxyspirilloxanthin | cytosol | - | - | -
RXN0140: spheroidene monooxygenase | 2 Reducedferredoxin + 4 H + Spirilloxanthin + 2 Oxygen <=> 2 Oxidizedferredoxin + 3 H2O + 2-Ketospirilloxanthin | cytosol | - | - | -
RXN0141: spheroidene monooxygenase | 2 Reducedferredoxin + 4 H + 2-Ketospirilloxanthin + 2 Oxygen <=> 2 Oxidizedferredoxin + 3 H2O + 2,2'-Diketospirilloxanthin | cytosol | - | - | -
RXN0505: nitrogenase molybdenum-iron protein beta chain | ATP + Reducedferredoxin + H2O + H + Acetylene <=> ADP + Oxidizedferredoxin + Ethylene + Orthophosphate | cytosol | - | 6_28 or 6_27 or 6_29 or 115_72 or 58_1 or 66_41 or 6_31 or 6_30 | -
RXN0511 | Reducedferredoxin + H + NAD <=> Oxidizedferredoxin + NADH | cytosol | - | 128_126 or 127_100 | -
RXN0627 | Reducedferredoxin + 2 H + Bacteriochlorophyllideb <=> Oxidizedferredoxin + Bacteriochlorophyllidea | cytosol | - | - | -
RXN0664: protochlorophyllide reductase iron-sulfur ATP-binding protein | ATP + Reducedferredoxin + H2O + H + Protochlorophyllide <=> ADP + Chlorophyllidea + Oxidizedferredoxin + Orthophosphate | cytosol | - | - | -
RXN0669: 2-vinyl bacteriochlorophyllide hydratase | Chlorophyllidea + H2O <=> 3-Hydroxyethylchlorophyllidea | cytosol | - | - | -
RXN0673: chlorophyllide reductase | ATP + Reducedferredoxin + H2O + H + 3-Hydroxyethylchlorophyllidea <=> ADP + Oxidizedferredoxin + 3-Hydroxyethylbacteriochlorophyllidea + Orthophosphate | cytosol | - | - | -
RXN0666: chlorophyll synthesis pathway, BchC | Oxidizedferredoxin + 3-Hydroxyethylbacteriochlorophyllidea <=> Reducedferredoxin + 2 H + Bacteriochlorophyllidea | cytosol | - | - | -
RXN0138: spheroidene monooxygenase | 2 Reducedferredoxin + 4 H + Spheroidene + 2 Oxygen => 2 Oxidizedferredoxin + 3 H2O + Spheroidenone | cytosol | - | - | -
RXN0672: chlorophyllide reductase | ATP + Chlorophyllidea + Reducedferredoxin + H2O + H <=> ADP + Oxidizedferredoxin + 3-Vinylbacteriochlorophyllidea + Orthophosphate | cytosol | - | - | -
RXN0877: 4-hydroxy-3-methylbut-2-en-1-yl diphosphate synthase | 2-C-Methyl-D-erythritol2,4-cyclodiphosphate + Reducedferredoxin + H <=> Oxidizedferredoxin + 1-Hydroxy-2-methyl-2-butenyl4-diphosphate + H2O | cytosol | - | 41_11 | -
RXN1345 | Reducedferredoxin + 2 H + Hexadecanoyl-[acp] + Oxygen <=> Oxidizedferredoxin + 2 H2O + Hexadecenoyl-[acyl-carrierprotein] | cytosol | - | - | -
RXN1346 | Octadecanoyl-[acyl-carrierprotein] + Reducedferredoxin + 2 H + Oxygen <=> Oxidizedferredoxin + 2 H2O + (11E)-Octadecenoly-[acyl-carrierprotein] | cytosol | - | - | -
n_FA_ACPH4 | H2O + (11E)-Octadecenoly-[acyl-carrierprotein] <=> Acyl-carrierprotein + 2 H + (11E)-Octadecenoicacid | cytosol | - | - | -
n_3OAS: 3-oxoacyl-[acyl-carrier-protein] synthase I | Malonyl-[acyl-carrierprotein] + Hexadecanoyl-[acp] <=> Acyl-carrierprotein + CO2 + 3-Oxostearoyl-[acp] | cytosol | - | 118_12 or 128_37 or 112_38 | -
n_FA_ACPH | H2O + Hexadecanoyl-[acp] <=> Acyl-carrierprotein + 2 H + Hexadecanoicacid | cytosol | - | - | -
RXN0450: lipoate-protein ligase B | Apoprotein + Octanoyl-[acp] <=> Acyl-carrierprotein + H + ProteinN6-(octanoyl)lysine | cytosol | - | 110_37 or 129_84 | -
RXN0451: lipoate-protein ligase B | Apoprotein + Lipoyl-[acp] <=> Acyl-carrierprotein + H + ProteinN6-(lipoyl)lysine | cytosol | - | 110_37 or 129_84 | -
RXN0454: UDP-3-O-[3-hydroxymyristoyl] glucosamine N-acyltransferase | Acyl-carrierprotein + 2 H + UDP-2,3-bis(3-hydroxytetradecanoyl)glucosamine <=> (3R)-3-Hydroxytetradecanoyl-[acyl-carrierprotein] + UDP-3-O-(3-hydroxytetradecanoyl)-D-glucosamine | cytosol | - | - | -
RXN0286: enoyl-ACP dehydratase | H2O + trans-Tetradec-2-enoyl-[acp] <=> (3R)-3-Hydroxytetradecanoyl-[acyl-carrierprotein] | cytosol | - | - | -
n_FA_ACPH2 | Octadecanoyl-[acyl-carrierprotein] + H2O <=> Acyl-carrierprotein + 2 H + Octadecanoicacid | cytosol | - | - | -
n_FA_ACPH3 | H2O + Hexadecenoyl-[acyl-carrierprotein] <=> Acyl-carrierprotein + H + (9Z)-Hexadecenoicacid | cytosol | - | - | -
n_FACOAL2 | ATP + CoA + (9Z)-Hexadecenoicacid => Acyl-CoA + AMP + Diphosphate | cytosol | - | 74_21 or 105_66 or 7_12 or 108_2 or 109_11 or 7_3 or 65_7 or 133_3 or 17_1 | -
n_G3PAT: putative glycerol-3-phosphate acyltransferase PlsX | Acyl-CoA + sn-Glycerol3-phosphate <=> 1-Acyl-sn-glycerol3-phosphate + CoA | cytosol | - | 40_25 | -
n_AGPAT: phospholipid/glycerol acyltransferase | CoA + Phosphatidate <=> 1-Acyl-sn-glycerol3-phosphate + Acyl-CoA | cytosol | - | 44_33 or 10_16 | -
n_FACOAL4 | ATP + CoA + Octadecanoicacid => Acyl-CoA + AMP + Diphosphate | cytosol | - | 74_21 or 105_66 or 7_12 or 108_2 or 109_11 or 7_3 or 65_7 or 133_3 or 17_1 | -
n_FACOAL | ATP + CoA + Hexadecanoicacid => Acyl-CoA + AMP + Diphosphate | cytosol | - | 74_21 or 105_66 or 7_12 or 108_2 or 109_11 or 7_3 or 65_7 or 133_3 or 17_1 | -
n_3OAR: 3-oxoacyl-[acyl-carrier-protein] reductase | H + 3-Oxostearoyl-[acp] + NADPH <=> 3-Hydroxyoctadecanoyl-[acp] + NADP | cytosol | - | 74_20 or 118_14 or 127_119 or 139_4 or 139_5 or 73_4 or 69_12 or 69_56 or 131_70 or 69_13 or 69_58 or 113_60 or 88_10 or 113_82 or 133_74 or 105_32 or 105_17 or 127_114 or 112_168 or 71_42 or 107_107 or 128_54 or 65_8 or 69_61 or 133_81 or 73_80 or 112_44 or 73_113 or 113_79 or 109_102 or 44_20 or 136_14 or 87_27 or 69_47 or 113_71 or 65_33 or 73_112 or 114_29 or 107_117 or 105_40 | -
RXN0288: enoyl-ACP dehydratase | H2O + (2E)-Octadecenoyl-[acp] <=> 3-Hydroxyoctadecanoyl-[acp] | cytosol | - | - | -
n_FACOAL3 | ATP + CoA + (11E)-Octadecenoicacid => Acyl-CoA + AMP + Diphosphate | cytosol | - | 74_21 or 105_66 or 7_12 or 108_2 or 109_11 or 7_3 or 65_7 or 133_3 or 17_1 | -
RXN0665: 2-vinyl bacteriochlorophyllide hydratase | H2O + 3-Vinylbacteriochlorophyllidea => 3-Hydroxyethylbacteriochlorophyllidea | cytosol | - | - | -
RXN0130: hydroxyneurosporene synthase | H2O + Spheroidenone <=> Hydroxyspheroidenone | cytosol | - | - | -
RXN0139: spheroidene monooxygenase | 2 Reducedferredoxin + 4 H + Hydroxyspheroidene + 2 Oxygen => 2 Oxidizedferredoxin + 3 H2O + Hydroxyspheroidenone | cytosol | - | - | -
RXN0503: nitrogenase molybdenum-iron protein | 16 ATP + 4 Reducedferredoxin + 16 H2O + Nitrogen => 16 ADP + 4 Oxidizedferredoxin + Hydrogen + 6 H + 2 NH3 + 16 Orthophosphate | cytosol | - | 6_28 or 6_27 or 6_29 or 115_72 or 58_1 or 66_41 or 6_31 or 6_30 | -
RXN0506: nitrogenase molybdenum-iron protein beta chain | 2 ATP + Reducedferredoxin + 2 H2O => 2 ADP + Oxidizedferredoxin + Hydrogen + 2 Orthophosphate | cytosol | - | 6_28 or 6_27 or 6_29 or 115_72 or 58_1 or 66_41 or 6_31 or 6_30 | -
RXN0507: nitrogenase molybdenum-iron protein beta chain | 16 ATP + Reducedferredoxin + 16 H2O => 16 ADP + Oxidizedferredoxin + Hydrogen + 14 H + 16 Orthophosphate | cytosol | - | 6_28 or 6_27 or 6_29 or 115_72 or 58_1 or 66_41 or 6_31 or 6_30 | -
RXN0509: nitrogenase molybdenum-iron protein beta chain | ATP + Reducedferredoxin + H2O + H => ADP + Oxidizedferredoxin + Hydrogen + Orthophosphate | cytosol | - | 6_28 or 6_27 or 6_29 or 115_72 or 58_1 or 66_41 or 6_31 or 6_30 | -
n_CHLBSP2: bacteriochlorophyll/chlorophyll a synthase | Bacteriochlorophyllidea + Phytyldiphosphate <=> Bacteriochlorophylla + Diphosphate | cytosol | - | 115_81 | -
RXN0129: hydroxyneurosporene synthase | H2O + Spheroidene <=> Hydroxyspheroidene | cytosol | - | - | -
RXN0369: S-adenosylmethionine-diacylglycerol 3-amino-3-carboxypropyl transferase | 1,2-Diacyl-sn-glycerol + S-Adenosyl-L-methionine <=> 5'-Methylthioadenosine + Diacylglycerylhomoserine | cytosol | - | - | -
RXN1798: methionine racemase | L-Methionine <=> D-Methionine | cytosol | - | - | -
n_FERC: thiosulfate:ferricytochrome-c oxidoreductase | 2 Ferricytochromec + 2 Thiosulfate <=> 2 Ferrocytochromec + Tetrathionate | cytosol | - | - | -
RXN0620: LHI-RC-LHII | 2 Ferrocytochromec + 2 H + 2 Photon + Ubiquinone <=> 2 Ferricytochromec + Ubiquinol | cytosol | - | - | -
RXN1819: (R)-Lactate:ferricytochrome-c 2-oxidoreductase | 2 Ferricytochromec + (R)-Lactate => 2 Ferrocytochromec + 2 H + Pyruvate | cytosol | - | 105_88 or 102_8 or 71_45 or 11_37 or 113_70 | -
RXN1827: nitrite reductase (NO-forming) | 4 Ferrocytochromec + 4 H + Oxygen => 4 Ferricytochromec + 2 H2O | cytosol | - | 133_56 or 111_142 | -
RXN1825: nitrite reductase (NO-forming) | Ferricytochromec + H2O + Nitricoxide => Ferrocytochromec + H + Nitrite | cytosol | - | 133_56 or 111_142 | -
RXN1880: dTDP-4-amino-4,6-dideoxygalactose transaminase | 2-Oxoglutarate + dTDP-4-amino-4,6-dideoxy-D-galactose => 4,6-Dideoxy-4-oxo-dTDP-D-glucose + L-Glutamate | cytosol | - | 113_130 or 113_132 | -
RXN1882: dTDP-3-amino-3,6-dideoxy-alpha-D-galactopyranose transaminase | 2-Oxoglutarate + dTDP-3-amino-3,6-dideoxy-alpha-D-galactopyranose => L-Glutamate + dTDP-3-dehydro-6-deoxy-alpha-D-galactose | cytosol | - | 113_130 or 113_132 | -
RXN1883: UDP-4-amino-4,6-dideoxy-N-acetyl-beta-L-altrosamine transaminase | 2-Oxoglutarate + UDP-4-amino-4,6-dideoxy-N-acetyl-beta-L-altrosamine => L-Glutamate + UDP-2-acetamido-2,6-dideoxy-beta-L-arabino-hex-4-ulose | cytosol | - | 113_130 or 113_132 | -
RXN1824 | H2O + R-S-Cysteinylglycine <=> Glycine + S-Substituted L-cysteine | cytosol | - | 70_13 or 82_7 or 107_99 or 150_7 | -
RXN0357: glutathione synthetase | ATP + gamma-L-Glutamyl-L-cysteine + Glycine <=> ADP + Glutathione + H + Orthophosphate | cytosol | - | 114_2 or 86_21 | -
n_GDR_nadp_h: NADPH-glutathione reductase | 2 Glutathione + NADP <=> Glutathionedisulfide + H + NADPH | cytosol | - | 115_2 or 73_119 or 42_18 or 105_50 or 68_21 | -
n_GTHP: putative glutathione peroxidase | 2 Glutathione + H2O2 => Glutathionedisulfide + 2 H2O | cytosol | - | 143_22 | -
RXN0473: glutathione-dependent formaldehyde-activating enzyme | Formaldehyde + Glutathione => S-(Hydroxymethyl)glutathione | cytosol | - | 111_150 | -
RXN0476: S-formylglutathione hydrolase | S-Formylglutathione + H2O <=> Formate + Glutathione + H | cytosol | - | 127_52 | -
n_GTPCI2: putative GTP cyclohydrolase | H2O + Formamidopyrimidinenucleosidetriphosphate <=> Formate + H + 2,5-Diaminopyrimidinenucleosidetriphosphate | cytosol | - | 39_9 or 110_10 | -
RXN1890: 2-hydroxymuconate-6-semialdehyde hydrolase | Formate + 2-oxopent-4-enoate => 2-Hydroxymuconatesemialdehyde + H2O | cytosol | - | 107_6 | -
n_GTPCI3: putative GTP cyclohydrolase | 2,5-Diaminopyrimidinenucleosidetriphosphate <=> 2,5-Diamino-6-(5'-triphosphoryl-3',4'-trihydroxy-2'-oxopentyl)- | cytosol | - | 39_9 or 110_10 | -
n_GTPCI4: putative GTP cyclohydrolase | 2-Amino-4-hydroxy-6-(erythro-1,2,3-trihydroxypropyl)dihydropteridine + H2O <=> 2,5-Diamino-6-(5'-triphosphoryl-3',4'-trihydroxy-2'-oxopentyl)- | cytosol | - | 39_9 or 110_10 | -
RXN0824: lactoylglutathione lyase | (R)-S-Lactoylglutathione <=> Glutathione + Methylglyoxal | cytosol | - | 127_10 or 112_98 or 132_37 or 111_155 | -
RXN1822: RX:glutathione R-transferase | Glutathione + RX <=> Halide + R-S-Glutathione | cytosol | - | 70_28 or 114_39 or 81_32 or 83_22 or 81_21 or 113_16 or 82_24 or 81_33 or 67_32 or 127_97 | -
GHMT: serine hydroxymethyltransferase | Glycine + H2O + 5,10-Methylenetetrahydrofolate <=> L-Serine + Tetrahydrofolate | cytosol | - | 129_46 or 67_42 | -
n_PSSA: CDP-alcohol phosphatidyltransferase | CDP-diacylglycerol + L-Serine <=> CMP + H + Phosphatidylserine | cytosol | - | 73_116 | -
n_PSD: phosphatidylserine decarboxylase | H + Phosphatidylserine => CO2 + Phosphatidylethanolamine | cytosol | - | 73_115 | -
RXN0378: phospholipase D/transphosphatidylase | H2O + Phosphatidylethanolamine => Ethanolamine + H + Phosphatidate | cytosol | - | 46_8 | -
n_DAGK: diacylglycerol kinase | 1,2-Diacyl-sn-glycerol + ATP <=> ADP + H + Phosphatidate | cytosol | - | 81_59 or 115_85 | -
RXN1353: Lipopolysaccharide biosynthesis | 6 ATP + 3 CMP-3-deoxy-D-manno-octulosonate + 3 H2O + Lauroyl-KDO2-lipidIV(A) + Tetradecanoyl-[acp] + 2 Phosphatidylethanolamine + 3 Sedoheptulose7-phosphate + 2 UDP-glucose => 2 1,2-Diacyl-sn-glycerol + Acyl-carrierprotein + 9 ADP + 2 CDP + CMP + 11 H + LPS + 3 Orthophosphate + 3 Diphosphate + 2 UDP | cytosol | - | - | -
RXN1406: SQDG synthase | 1,2-Diacyl-sn-glycerol + UDP-6-sulfoquinovose <=> 2 H + Sulfoquinovosyldiacylglycerol + UDP | cytosol | - | - | -
DHFRi: dihydrofolate reductase | NADP + Tetrahydrofolate <=> Dihydrofolate + H + NADPH | cytosol | - | 132_38 or 132_39 | -
n_GCC: glycine cleavage system aminomethyltransferase T | S-Aminomethyldihydrolipoylprotein + H + Tetrahydrofolate => Dihydrolipoylprotein + 5,10-Methylenetetrahydrofolate + NH3 | cytosol | - | 79_18 or 111_35 or 130_19 | -
FPGFT: phosphoribosylglycinamide formyltransferase | 10-Formyltetrahydrofolate + 5'-Phosphoribosylglycinamide <=> 5'-Phosphoribosyl-N-formylglycinamide + H + Tetrahydrofolate | cytosol | - | 12_31 or 12_32 or 68_1 or 110_5 | -
RXN1716: 3-Oxopropanoate:NAD+ oxidoreductase | H2O + 3-Oxopropanoate + NAD <=> 2 H + Malonate + NADH | cytosol | - | - | -
n_ALATA_D: branched chain amino acid: 2-keto-4-methylthiobutyrate aminotransferase | D-Aspartate + D-4-Hydroxy-2-oxoglutarate <=> L-erythro-4-Hydroxyglutamate + H + Oxaloacetate | cytosol | - | 126_38 or 109_87 or 129_33 | -
n_PHCD2: bifunctional proline dehydrogenase/pyrroline-5-carboxylate dehydrogenase | L-1-Pyrroline-3-hydroxy-5-carboxylate + 2 H2O + NADP <=> L-erythro-4-Hydroxyglutamate + 2 H + NADPH | cytosol | - | - | -
MDHx: malate dehydrogenase | (S)-Malate + NAD <=> H + NADH + Oxaloacetate | cytosol | - | 68_27 or 115_57 | -
n_ARAT: aromatic amino acid aminotransferase | L-Arogenate + Oxaloacetate <=> L-Aspartate + Prephenate | cytosol | - | 127_86 | -
RXN1775: 3-oxalomalate glyoxylate-lyase (oxaloacetate-forming) | 3-Oxalomalate <=> Glyoxylate + Oxaloacetate | cytosol | - | - | -
n_MCD: methylmalonyl-CoA carboxy-lyase | L-erythro-3-Methylmalyl-CoA <=> Glyoxylate + Propanoyl-CoA | cytosol | - | - | -
n_ACOAD: Acyl-CoA dehydrogenase | FAD + Propanoyl-CoA <=> FADH2 + Propenoyl-CoA | cytosol | - | - | -
n_C2M26DCOAHLc2: enoyl-CoA hydratase | 3-Hydroxypropionyl-CoA <=> H2O + Propenoyl-CoA | cytosol | - | 111_91 or 79_15 or 74_27 or 74_28 or 111_213 or 10_24 or 113_90 or 113_72 or 103_1 or 107_89 or 109_8 or 71_21 or 127_113 or 127_52 | -
n_ACOAR2: crotonyl-CoA carboxylase/reductase | CO2 + NADPH + Propenoyl-CoA => (2S)-Methylmalonyl-CoA + NADP | cytosol | - | 127_35 or 115_83 or 128_95 | -
RXN1897: (S)-methylmalonyl-CoA decarboxylase | (2S)-Methylmalonyl-CoA => CO2 + Propanoyl-CoA | cytosol | - | 111_91 | -
RXN1868: phosphate propanoyltransferase | Orthophosphate + Propanoyl-CoA => CoA + Propanoylphosphate | cytosol | - | 12_13 | -
APPT: acetate kinase | ATP + Propanoate <=> ADP + Propanoylphosphate | cytosol | - | 105_39 or 10_12 or 10_11 or 111_20 | -
n_UPPN: allantoate amidohydrolase | 3-Ureidoisobutyrate + H2O + 2 H <=> CO2 + 3-Aminoisobutyricacid + NH3 | cytosol | - | - | -
GLYALDOR: aldehyde dehydrogenase | D-Glyceraldehyde + H2O + NAD <=> D-Glycerate + 2 H + NADH | cytosol | - | 107_40 | -
HOXPR: (R)-Glycerate:NAD+ oxidoreductase | D-Glycerate + NAD <=> 2-Hydroxy-3-oxopropanoate + H + NADH | cytosol | - | 128_66 or 71_20 | -
PGAMTi: phosphoglucosamine mutase | alpha-D-Glucosamine1-phosphate <=> D-Glucosamine6-phosphate | cytosol | - | 127_33 or 9_39 or 110_21 | -
RXN0047: NAD-dependent epimerase/dehydratase | UDP-glucuronate <=> UDP-L-iduronate | cytosol | - | 101_5 | -